A KEGG organism pathway
Organism: Pseudomonas ogarae F113 (Prokaryotes > Bacteria > other Gammaproteobacteria > Pseudomonas)
Genes are placed on KEGG's reference pathway by orthology. The organism may not use every step.

Reaction sequence 1 (genes listed for only part of it)
(1) L-Aspartate => 4-Phospho-L-aspartate. ATP + L-Aspartate <=> ADP + 4-Phospho-L-aspartate (R00480, EC 2.7.2.4). Catalysed by aspartate kinase: lysC (PSF113_4479).
(2) 4-Phospho-L-aspartate => L-Aspartate 4-semialdehyde. L-Aspartate 4-semialdehyde + Orthophosphate + NADP+ <=> 4-Phospho-L-aspartate + NADPH + H+ (R02291, EC 1.2.1.11). Catalysed by aspartate-semialdehyde dehydrogenase: asd (PSF113_1908), PSF113_5896.
(3) L-Aspartate 4-semialdehyde <=> L-Homoserine. L-Homoserine + NAD+ <=> L-Aspartate 4-semialdehyde + NADH + H+ (R01773, EC 1.1.1.3). Catalysed by homoserine dehydrogenase: hom (PSF113_1064), PSF113_2760, PSF113_5198. Alternatively: L-Homoserine + NADP+ <=> L-Aspartate 4-semialdehyde + NADPH + H+ (R01775, EC 1.1.1.3). Catalysed by homoserine dehydrogenase: hom, PSF113_2760, PSF113_5198.
(4) L-Homoserine <=> O-Succinyl-L-homoserine. Succinyl-CoA + L-Homoserine <=> CoA + O-Succinyl-L-homoserine (R01777, EC 2.3.1.46). Catalysed by homoserine O-acetyltransferase/O-succinyltransferase: metX (PSF113_5544).
(5) O-Succinyl-L-homoserine => L-Cystathionine. O-Succinyl-L-homoserine + L-Cysteine <=> L-Cystathionine + Succinate (R03260, EC 2.5.1.48). Catalysed by cystathionine gamma-synthase: metZ (PSF113_5203).
(6) From the product of step 3: L-Homoserine => O-Phospho-L-homoserine. Reaction R01771. No gene is listed for this step.
(7) O-Phospho-L-homoserine => L-Cystathionine. Reaction R13363. No gene is listed for this step.
(8) L-Cystathionine => L-Homocysteine. L-Cystathionine + H2O <=> L-Homocysteine + Ammonia + Pyruvate (R01286, EC 4.4.1.13). Catalysed by cysteine-S-conjugate beta-lyase: PSF113_2926.
(9) L-Homocysteine => L-Methionine. 5-Methyltetrahydrofolate + L-Homocysteine <=> Tetrahydrofolate + L-Methionine (R00946, EC 2.1.1.13). Catalysed by 5-methyltetrahydrofolate--homocysteine methyltransferase: metH (PSF113_3245). Alternatively: 5-Methyltetrahydropteroyltri-L-glutamate + L-Homocysteine <=> Tetrahydropteroyltri-L-glutamate + L-Methionine (R04405, EC 2.1.1.14). Catalysed by 5-methyltetrahydropteroyltriglutamate--homocysteine methyltransferase: PSF113_4675.

Reaction sequence 2
(1) L-Serine <=> O-Acetyl-L-serine. L-Serine + Acetyl-CoA <=> O-Acetyl-L-serine + CoA (R00586, EC 2.3.1.30). Catalysed by serine O-acetyltransferase: PSF113_1010.
(2) O-Acetyl-L-serine + Hydrogen sulfide => L-Cysteine. O-Acetyl-L-serine + Hydrogen sulfide <=> L-Cysteine + Acetate (R00897, EC 2.5.1.47). Catalysed by cysteine synthase: cysK (PSF113_1466).

Reaction sequence 3 (genes listed for only part of it)
(1) L-Methionine => S-Adenosyl-L-methionine. Orthophosphate + Diphosphate + S-Adenosyl-L-methionine <=> ATP + L-Methionine + H2O (R00177, EC 2.5.1.6). Catalysed by S-adenosylmethionine synthetase: metK (PSF113_5489).
(2) S-Adenosyl-L-methionine => S-Adenosyl-L-homocysteine. S-Adenosyl-L-methionine + DNA cytosine <=> S-Adenosyl-L-homocysteine + 5-Methylcytosine in DNA (R04858, EC 2.1.1.37). Catalysed by DNA (cytosine-5)-methyltransferase 1: PSF113_4279.
(3) S-Adenosyl-L-homocysteine => L-Homocysteine. S-Adenosyl-L-homocysteine + H2O <=> Adenosine + L-Homocysteine (R00192, EC 3.13.2.1). Catalysed by adenosylhomocysteinase: sahA (PSF113_5501).
(4) L-Serine + L-Homocysteine => L-Cystathionine. Reaction R01290. No gene is listed for this step.

Further reactions
5'-Methylthioadenosine => S-Methyl-5-thio-D-ribose 1-phosphate. 5'-Methylthioadenosine + Orthophosphate <=> Adenine + S-Methyl-5-thio-D-ribose 1-phosphate (R01402, EC 2.4.2.28). Catalysed by purine-nucleoside/S-methyl-5'-thioadenosine phosphorylase / adenosine deaminase: PSF113_5023.
S-Methyl-5-thio-D-ribose 1-phosphate <=> S-Methyl-5-thio-D-ribulose 1-phosphate (R04420, EC 5.3.1.23). Catalysed by methylthioribose-1-phosphate isomerase: PSF113_1635.
1,2-Dihydroxy-5-(methylthio)pent-1-en-3-one => 4-Methylthio-2-oxobutanoic acid. 1,2-Dihydroxy-5-(methylthio)pent-1-en-3-one + Oxygen <=> 4-Methylthio-2-oxobutanoic acid + Formate (R07364, EC 1.13.11.54). Catalysed by 1,2-dihydroxy-3-keto-5-methylthiopentene dioxygenase: PSF113_4270.
4-Methylthio-2-oxobutanoic acid => L-Methionine. 4-Methylthio-2-oxobutanoic acid + L-Glutamate <=> L-Methionine + 2-Oxoglutarate (R07396, EC 2.6.1.57). Catalysed by aromatic-amino-acid transaminase: PSF113_1890.
5'-Methylthioadenosine => 5'-S-Methyl-5'-thioinosine. 5'-Methylthioadenosine + H2O <=> 5'-S-Methyl-5'-thioinosine + Ammonia (R09660, EC 3.5.4.31). Catalysed by 5-methylthioadenosine/S-adenosylhomocysteine deaminase: PSF113_1634.
1,2-Dihydroxy-5-(methylthio)pent-1-en-3-one => 3-(Methylthio)propanoate. 1,2-Dihydroxy-5-(methylthio)pent-1-en-3-one + Oxygen <=> 3-(Methylthio)propanoate + Formate + CO (R07363, EC 1.13.11.53). Catalysed by 1,2-dihydroxy-3-keto-5-methylthiopentene dioxygenase: PSF113_4270.
S-Inosyl-L-homocysteine => S-Adenosyl-L-homocysteine. S-Adenosyl-L-homocysteine + H2O <=> S-Inosyl-L-homocysteine + Ammonia (R00193, EC 3.5.4.28). Catalysed by 5-methylthioadenosine/S-adenosylhomocysteine deaminase: PSF113_1634.
L-Homoserine => O-Acetyl-L-homoserine. Acetyl-CoA + L-Homoserine <=> CoA + O-Acetyl-L-homoserine (R01776, EC 2.3.1.31). Catalysed by homoserine O-acetyltransferase/O-succinyltransferase: metX.
O-Acetyl-L-homoserine => L-Homocysteine. O-Acetyl-L-homoserine + Thiosulfate + Thioredoxin + H+ <=> L-Homocysteine + Sulfite + Thioredoxin disulfide + Acetate (R02026). Catalysed by cystathionine gamma-synthase: metZ.
O-Acetyl-L-homoserine => L-Cystathionine. O-Acetyl-L-homoserine + L-Cysteine <=> L-Cystathionine + Acetate (R03217, EC 2.5.1.48). Catalysed by cystathionine gamma-synthase: metZ.
O-Succinyl-L-homoserine => 2-Oxobutanoate. O-Succinyl-L-homoserine + H2O <=> 2-Oxobutanoate + Succinate + Ammonia (R00999, EC 2.5.1.48). Catalysed by cystathionine gamma-synthase: metZ.
2-Oxobutanoate <=> (S)-2-Aminobutanoate. (S)-2-Aminobutanoate + 2-Oxoglutarate <=> 2-Oxobutanoate + L-Glutamate (R10991, EC 2.6.1.42). Catalysed by branched-chain amino acid aminotransferase: PSF113_2342.
(S)-2-Aminobutanoate => gamma-L-Glutamyl-L-2-aminobutyrate. ATP + L-Glutamate + (S)-2-Aminobutanoate <=> ADP + Orthophosphate + gamma-L-Glutamyl-L-2-aminobutyrate (R10993, EC 6.3.2.2). Catalysed by glutamate---cysteine ligase: gshA (PSF113_0279).
O-Succinyl-L-homoserine => L-Homocysteine. O-Succinyl-L-homoserine + Hydrogen sulfide <=> L-Homocysteine + Succinate (R01288, EC 2.5.1.48, 2.5.1.-). Catalysed by cystathionine gamma-synthase: metZ; O-succinylhomoserine sulfhydrylase: PSF113_1918.
L-Cysteine <=> Pyruvate. L-Cysteine + H2O <=> Hydrogen sulfide + Pyruvate + Ammonia (R00782, EC 4.4.1.13, 4.4.1.28). Catalysed by cysteine-S-conjugate beta-lyase: PSF113_2926; L-cysteine desulfidase: PSF113_1244.
3-Sulfino-L-alanine => 3-Sulfinylpyruvate. 3-Sulfino-L-alanine + 2-Oxoglutarate <=> 3-Sulfinylpyruvate + L-Glutamate (R02619, EC 2.6.1.1). Catalysed by aspartate aminotransferase: PSF113_1527.
Mercaptopyruvate => Pyruvate. Mercaptopyruvate + Thioredoxin <=> Hydrogen sulfide + Pyruvate + Thioredoxin disulfide (R03105, EC 2.8.1.2). Catalysed by thiosulfate/3-mercaptopyruvate sulfurtransferase: PSF113_0550, PSF113_5563.
L-Cysteine <=> Mercaptopyruvate. L-Cysteine + 2-Oxoglutarate <=> Mercaptopyruvate + Glutamate (R00896, EC 2.6.1.1). Catalysed by aspartate aminotransferase: PSF113_1527.
L-Cysteate <=> 3-Sulfopyruvate. L-Cysteate + 2-Oxoglutarate <=> 3-Sulfopyruvate + L-Glutamate (R02433, EC 2.6.1.1). Catalysed by aspartate aminotransferase: PSF113_1527.
D-Cysteine => Pyruvate. D-Cysteine + H2O <=> Hydrogen sulfide + Ammonia + Pyruvate (R01874, EC 4.4.1.15). Catalysed by D-cysteine desulfhydrase: dcyD (PSF113_0270).
L-Cystine => Thiocysteine. L-Cystine + H2O <=> Pyruvate + Ammonia + Thiocysteine (R02408, EC 4.4.1.13). Catalysed by cysteine-S-conjugate beta-lyase: PSF113_2926.
L-Serine => Dehydroalanine. L-Serine <=> Dehydroalanine + H2O (R00590, EC 4.3.1.17). Catalysed by L-serine dehydratase: sdaA (PSF113_4594), sdaB (PSF113_5461).
O-Phospho-L-serine <=> 3-Phosphonooxypyruvate. O-Phospho-L-serine + 2-Oxoglutarate <=> 3-Phosphonooxypyruvate + L-Glutamate (R04173, EC 2.6.1.52). Catalysed by phosphoserine aminotransferase: PSF113_1637.
3-Phosphonooxypyruvate <=> 3-Phospho-D-glycerate. 3-Phospho-D-glycerate + NAD+ <=> 3-Phosphonooxypyruvate + NADH + H+ (R01513, EC 1.1.1.95). Catalysed by D-3-phosphoglycerate dehydrogenase / 2-oxoglutarate reductase: serA (PSF113_0256), PSF113_3586.
O-Phospho-L-serine => L-Cysteine. O-Phospho-L-serine + Hydrogen sulfide <=> L-Cysteine + Orthophosphate (R07274, EC 2.5.1.47). Catalysed by cysteine synthase: cysK.
1-Aminocyclopropane-1-carboxylate => 2-Oxobutanoate. 1-Aminocyclopropane-1-carboxylate + H2O <=> 2-Oxobutanoate + Ammonia (R00997, EC 3.5.99.7). Catalysed by 1-aminocyclopropane-1-carboxylate deaminase: acdS (PSF113_3500).
O-Acetyl-L-serine => S-Sulfo-L-cysteine. O-Acetyl-L-serine + Thiosulfate <=> S-Sulfo-L-cysteine + Acetate (R03132, EC 2.5.1.144). Catalysed by S-sulfo-L-cysteine synthase (O-acetyl-L-serine-dependent): cysM (PSF113_4427).
L-Methionine S-oxide => L-Methionine. L-Methionine + Thioredoxin disulfide + H2O <=> L-Methionine S-oxide + Thioredoxin (R02025, EC 1.8.4.14). Catalysed by L-methionine (R)-S-oxide reductase: PSF113_1716.

The pathway described above: Cysteine and methionine metabolism - Pseudomonas ogarae F113
KEGG pathway pfe00270
Class: Metabolism > Amino acid metabolism

Cysteine and methionine are sulfur-containing amino acids. Cysteine is synthesized from serine through different pathways in different organism groups. In bacteria and plants, cysteine is converted from serine (via acetylserine) by transfer of hydrogen sulfide. In animals, methionine-derived homocysteine is used as sulfur source and its condensation product with serine (cystathionine) is converted to cysteine. Cysteine is metabolized to pyruvate in multiple routes. Methionine is an essential amino acid, which animals cannot synthesize. In bacteria and plants, methionine is synthesized from aspartate. S-Adenosylmethionine (SAM), synthesized from methionine and ATP, is a methyl group donor in many important transfer reactions including DNA methylation for regulation of gene expression. SAM may also be used to regenerate methionine in the methionine salvage pathway.

Modules complete in this genome
Cysteine biosynthesis, serine => cysteine (M00021)
Methionine biosynthesis, aspartate => homoserine => methionine (M00017)
